Carbon metabolism - Streptomyces viridifaciens
KEGG pathway svr01200
Organism: Streptomyces viridifaciens (Prokaryotes > Bacteria > Actinomycetota > Streptomyces)
Genes are placed on KEGG's reference pathway by orthology. The organism may not use every step.
Class: Pathway map

Carbon metabolism is the most basic aspect of life. This map presents an overall view of central carbon metabolism, where the number of carbons is shown for each compound denoted by a circle, excluding a cofactor (CoA, CoM, THF, or THMPT) that is replaced by an asterisk. The map contains carbon utilization pathways of glycolysis (map00010), pentose phosphate pathway (map00030), and citrate cycle (map00020), and six known carbon fixation pathways (map00710 and map00720) as well as some pathways of methane metabolism (map00680). The six carbon fixation pathways are: (1) reductive pentose phosphate cycle (Calvin cycle) in plants and cyanobacteria that perform oxygenic photosynthesis, (2) reductive citrate cycle in photosynthetic green sulfur bacteria and some chemolithoautotrophs, (3) 3-hydroxypropionate bi-cycle in photosynthetic green nonsulfur bacteria, two variants of 4-hydroxybutyrate pathways in Crenarchaeota called (4) hydroxypropionate-hydroxybutyrate cycle and (5) dicarboxylate-hydroxybutyrate cycle, and (6) reductive acetyl-CoA pathway in methanogenic bacteria.

Pentose phosphate pathway (Pentose phosphate cycle) (module M00004, complete in this genome)
Step 1: beta-D-Glucose 6-phosphate => D-Glucono-1,5-lactone 6-phosphate. beta-D-Glucose 6-phosphate + NADP+ <=> D-Glucono-1,5-lactone 6-phosphate + NADPH + H+ (R02736, EC 1.1.1.363, 1.1.1.49). Catalysed by glucose-6-phosphate 1-dehydrogenase: CP971_09420. Alternatively: beta-D-Glucose 6-phosphate + NAD+ <=> D-Glucono-1,5-lactone 6-phosphate + NADH + H+ (R10907, EC 1.1.1.363). Catalysed by glucose-6-phosphate 1-dehydrogenase: CP971_09420.
Step 2: D-Glucono-1,5-lactone 6-phosphate => 6-Phospho-D-gluconate. D-Glucono-1,5-lactone 6-phosphate + H2O <=> 6-Phospho-D-gluconate (R02035, EC 3.1.1.31). Catalysed by 6-phosphogluconolactonase: pgl (CP971_09430).
Step 3: 6-Phospho-D-gluconate => D-Ribulose 5-phosphate. 6-Phospho-D-gluconate + NADP+ <=> D-Ribulose 5-phosphate + CO2 + NADPH + H+ (R01528, EC 1.1.1.44). Catalysed by 6-phosphogluconate dehydrogenase: gnd (CP971_16445). Alternatively: 6-Phospho-D-gluconate + NAD+ <=> D-Ribulose 5-phosphate + CO2 + NADH + H+ (R10221, EC 1.1.1.343). Catalysed by 6-phosphogluconate dehydrogenase: gnd.
Step 4: D-Ribulose 5-phosphate <=> D-Xylulose 5-phosphate (R01529, EC 5.1.3.1). Catalysed by ribulose-phosphate 3-epimerase: rpe (CP971_27565).
Step 5: From the product of step 3: D-Ribulose 5-phosphate <=> D-Ribose 5-phosphate. D-Ribose 5-phosphate <=> D-Ribulose 5-phosphate (R01056, EC 5.3.1.6). Catalysed by ribose 5-phosphate isomerase B: CP971_22475.
Step 6: D-Ribose 5-phosphate + D-Xylulose 5-phosphate <=> Sedoheptulose 7-phosphate + D-Glyceraldehyde 3-phosphate. Sedoheptulose 7-phosphate + D-Glyceraldehyde 3-phosphate <=> D-Ribose 5-phosphate + D-Xylulose 5-phosphate (R01641, EC 2.2.1.1). Catalysed by transketolase: CP971_08165, CP971_09410, CP971_25285.
Step 7: Sedoheptulose 7-phosphate + D-Glyceraldehyde 3-phosphate <=> D-Erythrose 4-phosphate + D-Fructose 6-phosphate (R08575, EC 2.2.1.2). Catalysed by transaldolase: tal (CP971_09415).
Step 8: D-Erythrose 4-phosphate + D-Xylulose 5-phosphate <=> D-Fructose 6-phosphate + D-Glyceraldehyde 3-phosphate. D-Fructose 6-phosphate + D-Glyceraldehyde 3-phosphate <=> D-Erythrose 4-phosphate + D-Xylulose 5-phosphate (R01067, EC 2.2.1.1). Catalysed by transketolase: CP971_08165, CP971_09410, CP971_25285.
Step 9: D-Fructose 6-phosphate <=> alpha-D-Glucose 6-phosphate. alpha-D-Glucose 6-phosphate <=> D-Fructose 6-phosphate (R13199, EC 5.3.1.9). Catalysed by glucose-6-phosphate isomerase: CP971_21810.
Step 10: alpha-D-Glucose 6-phosphate <=> beta-D-Glucose 6-phosphate (R02739, EC 5.3.1.9). Catalysed by glucose-6-phosphate isomerase: CP971_21810.

Glycolysis (Embden-Meyerhof pathway), glucose => pyruvate (module M00001, complete in this genome)
Step 1: alpha-D-Glucose => alpha-D-Glucose 6-phosphate. ATP + alpha-D-Glucose <=> ADP + alpha-D-Glucose 6-phosphate (R01786, EC 2.7.1.2). Catalysed by glucokinase: CP971_03040, CP971_05785, CP971_14640, CP971_24460, CP971_29225. Alternatively: Polyphosphate + alpha-D-Glucose <=> Polyphosphate + alpha-D-Glucose 6-phosphate (R02189, EC 2.7.1.63). Catalysed by polyphosphate glucokinase: CP971_13025.
Step 2: alpha-D-Glucose 6-phosphate <=> D-Fructose 6-phosphate. Reaction R13199 (CP971_21810), as in step 9 of module M00004.
Step 3: D-Fructose 6-phosphate => D-Fructose 1,6-bisphosphate. ATP + D-Fructose 6-phosphate <=> ADP + D-Fructose 1,6-bisphosphate (R00756, EC 2.7.1.11). Catalysed by 6-phosphofructokinase 2: CP971_32690; ATP-dependent phosphofructokinase / diphosphate-dependent phosphofructokinase: CP971_03710, CP971_11180.
Step 4: D-Fructose 1,6-bisphosphate <=> Glycerone phosphate + D-Glyceraldehyde 3-phosphate (R01068, EC 4.1.2.13). Catalysed by fructose-bisphosphate aldolase, class II: CP971_03030, CP971_16865.
Step 5: Glycerone phosphate <=> D-Glyceraldehyde 3-phosphate. D-Glyceraldehyde 3-phosphate <=> Glycerone phosphate (R01015, EC 5.3.1.1). Catalysed by triosephosphate isomerase (TIM): CP971_09445.
Step 6: D-Glyceraldehyde 3-phosphate <=> 3-Phospho-D-glyceroyl phosphate. D-Glyceraldehyde 3-phosphate + Orthophosphate + NAD+ <=> 3-Phospho-D-glyceroyl phosphate + NADH + H+ (R01061, EC 1.2.1.12). Catalysed by glyceraldehyde 3-phosphate dehydrogenase (phosphorylating): CP971_07360, gap (CP971_09455).
Step 7: 3-Phospho-D-glyceroyl phosphate <=> 3-Phospho-D-glycerate. ATP + 3-Phospho-D-glycerate <=> ADP + 3-Phospho-D-glyceroyl phosphate (R01512, EC 2.7.2.3). Catalysed by phosphoglycerate kinase: pgk (CP971_09450).
Step 8: 3-Phospho-D-glycerate <=> 2-Phospho-D-glycerate. 2-Phospho-D-glycerate <=> 3-Phospho-D-glycerate (R01518, EC 5.4.2.11). Catalysed by 2,3-bisphosphoglycerate-dependent phosphoglycerate mutase: CP971_18415; 2,3-bisphosphoglycerate-dependent phosphoglycerate mutase: CP971_33350.
Step 9: 2-Phospho-D-glycerate <=> Phosphoenolpyruvate. 2-Phospho-D-glycerate <=> Phosphoenolpyruvate + H2O (R00658, EC 4.2.1.11). Catalysed by enolase 1/2/3: CP971_13395.
Step 10: Phosphoenolpyruvate => Pyruvate. ATP + Pyruvate <=> ADP + Phosphoenolpyruvate (R00200, EC 2.7.1.40). Catalysed by pyruvate kinase: pyk (CP971_11710), pyk (CP971_25020).

Citrate cycle (TCA cycle, Krebs cycle) (module M00009, complete in this genome)
Step 1: Acetyl-CoA + Oxaloacetate <=> Citrate. Citrate + CoA <=> Acetyl-CoA + H2O + Oxaloacetate (R00351, EC 2.3.3.1). Catalysed by citrate synthase: CP971_10205, CP971_14305.
Step 2: Citrate => Isocitrate. Citrate <=> cis-Aconitate + H2O (R01325, EC 4.2.1.3). Catalysed by aconitate hydratase: acnA (CP971_22450). Then: Isocitrate <=> cis-Aconitate + H2O (R01900, EC 4.2.1.3). Catalysed by aconitate hydratase: acnA. Alternatively: Citrate <=> Isocitrate (R01324, EC 4.2.1.3). Catalysed by aconitate hydratase: acnA.
Step 3: Isocitrate => 2-Oxoglutarate. Isocitrate + NADP+ <=> Oxalosuccinate + NADPH + H+ (R01899, EC 1.1.1.42). Catalysed by isocitrate dehydrogenase: CP971_03780. Then: Oxalosuccinate <=> 2-Oxoglutarate + CO2 (R00268, EC 1.1.1.42). Catalysed by isocitrate dehydrogenase: CP971_03780. Alternatively: Isocitrate + NADP+ <=> 2-Oxoglutarate + CO2 + NADPH + H+ (R00267, EC 1.1.1.42). Catalysed by isocitrate dehydrogenase: CP971_03780.
Step 4: 2-Oxoglutarate + Enzyme N6-(lipoyl)lysine => [Dihydrolipoyllysine-residue succinyltransferase] S-succinyldihydrolipoyllysine. 2-Oxoglutarate + Thiamin diphosphate <=> 3-Carboxy-1-hydroxypropyl-ThPP + CO2 (R00621, EC 1.2.4.2). Catalysed by multifunctional 2-oxoglutarate metabolism enzyme: CP971_12165. Then: 3-Carboxy-1-hydroxypropyl-ThPP + Enzyme N6-(lipoyl)lysine <=> [Dihydrolipoyllysine-residue succinyltransferase] S-succinyldihydrolipoyllysine + Thiamin diphosphate (R03316, EC 1.2.4.2). Catalysed by multifunctional 2-oxoglutarate metabolism enzyme: CP971_12165. Alternatively: 2-Oxoglutarate + Enzyme N6-(lipoyl)lysine <=> [Dihydrolipoyllysine-residue succinyltransferase] S-succinyldihydrolipoyllysine + CO2 (R01700, EC 1.2.4.2). Catalysed by multifunctional 2-oxoglutarate metabolism enzyme: CP971_12165.
Step 5: [Dihydrolipoyllysine-residue succinyltransferase] S-succinyldihydrolipoyllysine => Succinyl-CoA + Enzyme N6-(dihydrolipoyl)lysine. Succinyl-CoA + Enzyme N6-(dihydrolipoyl)lysine <=> CoA + [Dihydrolipoyllysine-residue succinyltransferase] S-succinyldihydrolipoyllysine (R02570, EC 2.3.1.61). Catalysed by multifunctional 2-oxoglutarate metabolism enzyme: CP971_12165.
Step 6: Enzyme N6-(dihydrolipoyl)lysine => Enzyme N6-(lipoyl)lysine. Enzyme N6-(dihydrolipoyl)lysine + NAD+ <=> Enzyme N6-(lipoyl)lysine + NADH + H+ (R07618, EC 1.8.1.4). Catalysed by dihydrolipoyl dehydrogenase: lpdA (CP971_24220), lpdA (CP971_31625).
Alternative to steps 4-5: 2-Oxoglutarate <=> Succinyl-CoA. 2 Reduced ferredoxin + Succinyl-CoA + CO2 + 2 H+ <=> 2 Oxidized ferredoxin + 2-Oxoglutarate + CoA (R01197, EC 1.2.7.11, 1.2.7.3). Catalysed by 2-oxoglutarate/2-oxoacid ferredoxin oxidoreductase subunit alpha: CP971_13920; 2-oxoglutarate/2-oxoacid ferredoxin oxidoreductase subunit beta: CP971_13915.
Step 7: Succinyl-CoA <=> Succinate. ATP + Succinate + CoA <=> ADP + Orthophosphate + Succinyl-CoA (R00405, EC 6.2.1.5). Catalysed by succinyl-CoA synthetase alpha subunit: sucD (CP971_20105); succinyl-CoA synthetase beta subunit: CP971_20100.
Step 8: Succinate <=> Fumarate. Quinone + Succinate <=> Hydroquinone + Fumarate (R02164, EC 1.3.5.1). Catalysed by succinate dehydrogenase flavoprotein subunit: CP971_20210, CP971_31020; succinate dehydrogenase iron-sulfur subunit: CP971_20205, CP971_31015; succinate dehydrogenase cytochrome b subunit: sdhC (CP971_20220), CP971_31025; succinate dehydrogenase membrane anchor subunit: sdhD (CP971_20215).
Step 9: Fumarate <=> (S)-Malate. (S)-Malate <=> Fumarate + H2O (R01082, EC 4.2.1.2). Catalysed by fumarate hydratase, class I: CP971_13085; fumarate hydratase, class II: CP971_06630.
Step 10: (S)-Malate <=> Oxaloacetate. (S)-Malate + NAD+ <=> Oxaloacetate + NADH + H+ (R00342, EC 1.1.1.37). Catalysed by malate dehydrogenase: CP971_20150.

Glycine cleavage system (module M00621, complete in this genome)
Step 1: Glycine + Lipoylprotein <=> [Protein]-S8-aminomethyldihydrolipoyllysine + CO2 (R03425, EC 1.4.4.2). Catalysed by glycine cleavage system P protein (glycine dehydrogenase): gcvP (CP971_04385).
Step 2: [Protein]-S8-aminomethyldihydrolipoyllysine + Tetrahydrofolate <=> Dihydrolipoylprotein + 5,10-Methylenetetrahydrofolate + Ammonia (R04125, EC 2.1.2.10). Catalysed by glycine cleavage system T protein (aminomethyltransferase): gcvT (CP971_11550).
Step 3: Dihydrolipoylprotein => Lipoylprotein. Dihydrolipoylprotein + NAD+ <=> Lipoylprotein + NADH + H+ (R03815, EC 1.8.1.4). Catalysed by dihydrolipoyl dehydrogenase: lpdA.
Step 4: From the substrate of step 2: Glycine + Tetrahydrofolate => Ammonia + 5,10-Methylenetetrahydrofolate. Glycine + Tetrahydrofolate + NAD+ <=> 5,10-Methylenetetrahydrofolate + Ammonia + CO2 + NADH + H+ (R01221, EC 1.4.1.27). Catalysed by glycine cleavage system P protein (glycine dehydrogenase): gcvP; dihydrolipoyl dehydrogenase: lpdA; glycine cleavage system T protein (aminomethyltransferase): gcvT; glycine cleavage system H protein: gcvH (CP971_11555), gcvH (CP971_19170).

Serine biosynthesis, glycerate-3P => serine (module M00020, complete in this genome)
Step 1: 3-Phospho-D-glycerate => 3-Phosphonooxypyruvate. 3-Phospho-D-glycerate + NAD+ <=> 3-Phosphonooxypyruvate + NADH + H+ (R01513, EC 1.1.1.95). Catalysed by D-3-phosphoglycerate dehydrogenase / 2-oxoglutarate reductase: CP971_11355.
Step 2: 3-Phosphonooxypyruvate => O-Phospho-L-serine. O-Phospho-L-serine + 2-Oxoglutarate <=> 3-Phosphonooxypyruvate + L-Glutamate (R04173, EC 2.6.1.52). Catalysed by phosphoserine aminotransferase: CP971_14310.
Step 3: O-Phospho-L-serine => L-Serine. O-Phospho-L-serine + H2O <=> L-Serine + Orthophosphate (R00582, EC 3.1.3.3). Catalysed by phosphoserine phosphatase: serB (CP971_08700).

Propanoyl-CoA metabolism, propanoyl-CoA => succinyl-CoA (module M00741, complete in this genome)
Step 1: Propanoyl-CoA => (S)-Methylmalonyl-CoA. ATP + Propanoyl-CoA + HCO3- <=> ADP + Orthophosphate + (S)-Methylmalonyl-CoA (R01859, EC 6.4.1.3). Catalysed by acetyl-CoA/propionyl-CoA/long-chain acyl-CoA carboxylase, biotin carboxylase, biotin carboxyl carrier protein: CP971_20405; propionyl-CoA/long-chain acyl-CoA carboxylase carboxyl transferase subunit: CP971_20425; acyl-CoA carboxylase epsilon subunit: CP971_20420.
Step 2: (S)-Methylmalonyl-CoA => (R)-Methylmalonyl-CoA. (R)-Methylmalonyl-CoA <=> (S)-Methylmalonyl-CoA (R02765, EC 5.1.99.1). Catalysed by methylmalonyl-CoA/ethylmalonyl-CoA epimerase: mce (CP971_11800).
Step 3: (R)-Methylmalonyl-CoA <=> Succinyl-CoA (R00833, EC 5.4.99.2). Catalysed by methylmalonyl-CoA mutase: CP971_28395, CP971_28400; methylmalonyl-CoA mutase, N-terminal domain: CP971_20240.

Phosphate acetyltransferase-acetate kinase pathway, acetyl-CoA => acetate (module M00579, complete in this genome)
Step 1: Acetyl-CoA <=> Acetyl phosphate. Acetyl-CoA + Orthophosphate <=> CoA + Acetyl phosphate (R00230, EC 2.3.1.8). Catalysed by phosphate acetyltransferase: CP971_11700.
Step 2: Acetyl phosphate <=> Acetate. ATP + Acetate <=> ADP + Acetyl phosphate (R00315, EC 2.7.2.1). Catalysed by acetate kinase: CP971_11705.

Reductive pentose phosphate cycle (Calvin cycle) (module M00165, partly present)
Step 1: CO2 + D-Ribulose 1,5-bisphosphate => 3-Phospho-D-glycerate. Reaction R00024. No gene is listed for this step.
Step 2: 3-Phospho-D-glycerate <=> 3-Phospho-D-glyceroyl phosphate. Reaction R01512 (pgk), as in step 7 of module M00001.
Step 3: 3-Phospho-D-glyceroyl phosphate <=> D-Glyceraldehyde 3-phosphate. Reaction R01061 (CP971_07360, gap), as in step 6 of module M00001.
Step 4: D-Glyceraldehyde 3-phosphate <=> Glycerone phosphate. Reaction R01015 (CP971_09445), as in step 5 of module M00001.
Step 5: D-Glyceraldehyde 3-phosphate + Glycerone phosphate <=> D-Fructose 1,6-bisphosphate. Reaction R01068 (CP971_03030, CP971_16865), as in step 4 of module M00001.
Step 6: D-Fructose 1,6-bisphosphate => D-Fructose 6-phosphate. D-Fructose 1,6-bisphosphate + H2O <=> D-Fructose 6-phosphate + Orthophosphate (R00762, EC 3.1.3.11). Catalysed by fructose-1,6-bisphosphatase II: glpX (CP971_13065).
Step 7: D-Fructose 6-phosphate + D-Glyceraldehyde 3-phosphate <=> D-Erythrose 4-phosphate + D-Xylulose 5-phosphate. Reaction R01067 (CP971_08165, CP971_09410, CP971_25285), as in step 8 of module M00004.
Step 8: D-Erythrose 4-phosphate + Glycerone phosphate => Sedoheptulose 1,7-bisphosphate. Sedoheptulose 1,7-bisphosphate <=> Glycerone phosphate + D-Erythrose 4-phosphate (R01829, EC 4.1.2.13). Catalysed by fructose-bisphosphate aldolase, class II: CP971_03030, CP971_16865.
Step 9: From the product of step 7: D-Erythrose 4-phosphate + D-Fructose 6-phosphate <=> Sedoheptulose 7-phosphate + D-Glyceraldehyde 3-phosphate. Reaction R08575 (tal), as in step 7 of module M00004.
Step 10: From the product of step 8: Sedoheptulose 1,7-bisphosphate => Sedoheptulose 7-phosphate. Reaction R01845. No gene is listed for this step.
Step 11: Sedoheptulose 7-phosphate + D-Glyceraldehyde 3-phosphate <=> D-Ribose 5-phosphate + D-Xylulose 5-phosphate. Reaction R01641 (CP971_08165, CP971_09410, CP971_25285), as in step 6 of module M00004.
Step 12: D-Ribose 5-phosphate <=> D-Ribulose 5-phosphate. Reaction R01056 (CP971_22475), as in step 5 of module M00004.
Step 13: From the product of step 11: D-Xylulose 5-phosphate <=> D-Ribulose 5-phosphate. Reaction R01529 (rpe), as in step 4 of module M00004.
Step 14: D-Ribulose 5-phosphate => D-Ribulose 1,5-bisphosphate. Reaction R01523. No gene is listed for this step.

Reductive citrate cycle (Arnon-Buchanan cycle) (module M00173, partly present)
Step 1: Acetyl-CoA <=> Pyruvate. 2 Reduced ferredoxin + Acetyl-CoA + CO2 + 2 H+ <=> 2 Oxidized ferredoxin + Pyruvate + CoA (R01196, EC 1.2.7.11). Catalysed by 2-oxoglutarate/2-oxoacid ferredoxin oxidoreductase subunit alpha: CP971_13920; 2-oxoglutarate/2-oxoacid ferredoxin oxidoreductase subunit beta: CP971_13915.
Step 2: Pyruvate => Phosphoenolpyruvate. ATP + Pyruvate + Orthophosphate <=> AMP + Phosphoenolpyruvate + Diphosphate (R00206, EC 2.7.9.1). Catalysed by pyruvate, orthophosphate dikinase: CP971_23060.
Step 3: Phosphoenolpyruvate => Oxaloacetate. Orthophosphate + Oxaloacetate <=> H2O + Phosphoenolpyruvate + CO2 (R00345, EC 4.1.1.31). Catalysed by phosphoenolpyruvate carboxylase: CP971_13465.
Step 4: Oxaloacetate <=> (S)-Malate. Reaction R00342 (CP971_20150), as in step 10 of module M00009.
Step 5: (S)-Malate <=> Fumarate. Reaction R01082 (CP971_13085, CP971_06630), as in step 9 of module M00009.
Step 6: Fumarate <=> Succinate. Reaction R02164 (CP971_20210, CP971_31020, CP971_20205, CP971_31015, sdhC, CP971_31025, sdhD), as in step 8 of module M00009.
Step 7: Succinate <=> Succinyl-CoA. Reaction R00405 (sucD, CP971_20100), as in step 7 of module M00009.
Step 8: Succinyl-CoA <=> 2-Oxoglutarate. Reaction R01197 (CP971_13920, CP971_13915), as in the alternative to steps 4-5 of module M00009.
Step 9: 2-Oxoglutarate <=> Isocitrate. Reaction R00267 (CP971_03780), as in step 3 of module M00009.
Step 10: Isocitrate => cis-Aconitate. Reaction R01900 (acnA), as in step 2 of module M00009.
Step 11: cis-Aconitate => Citrate. Reaction R01325 (acnA), as in step 2 of module M00009.
Step 12: Citrate => (3S)-Citryl-CoA. Reaction R01322. No gene is listed for this step.
Step 13: (3S)-Citryl-CoA => Oxaloacetate + Acetyl-CoA. Reaction R00354. No gene is listed for this step.

Semi-phosphorylative Entner-Doudoroff pathway, gluconate => glycerate-3P (module M00308, partly present)
Step 1: D-Gluconic acid => 2-Dehydro-3-deoxy-D-gluconate. Reaction R01538. No gene is listed for this step.
Step 2: 2-Dehydro-3-deoxy-D-gluconate => 2-Dehydro-3-deoxy-6-phospho-D-gluconate. ATP + 2-Dehydro-3-deoxy-D-gluconate <=> ADP + 2-Dehydro-3-deoxy-6-phospho-D-gluconate (R01541, EC 2.7.1.45). Catalysed by 2-dehydro-3-deoxygluconokinase: CP971_04270, CP971_33100.
Step 3: 2-Dehydro-3-deoxy-6-phospho-D-gluconate <=> D-Glyceraldehyde 3-phosphate + Pyruvate (R05605, EC 4.1.2.14). Catalysed by 2-dehydro-3-deoxyphosphogluconate aldolase / (4S)-4-hydroxy-2-oxoglutarate aldolase: eda (CP971_04255), CP971_33095.
Step 4: D-Glyceraldehyde 3-phosphate <=> 3-Phospho-D-glyceroyl phosphate. Reaction R01061 (CP971_07360, gap), as in step 6 of module M00001.
Step 5: 3-Phospho-D-glyceroyl phosphate <=> 3-Phospho-D-glycerate. Reaction R01512 (pgk), as in step 7 of module M00001.

Further reactions
Acetyl-CoA => Malonyl-CoA. ATP + Acetyl-CoA + HCO3- <=> ADP + Orthophosphate + Malonyl-CoA (R00742, EC 6.4.1.2). Catalysed by acetyl-CoA/propionyl-CoA/long-chain acyl-CoA carboxylase, biotin carboxylase, biotin carboxyl carrier protein: CP971_20405.
3-Hydroxypropionyl-CoA => Propenoyl-CoA. 3-Hydroxypropionyl-CoA <=> Propenoyl-CoA + H2O (R03045, EC 4.2.1.17). Catalysed by 3-hydroxyacyl-CoA dehydrogenase / enoyl-CoA hydratase / 3-hydroxybutyryl-CoA epimerase: CP971_25990.
Crotonoyl-CoA <=> (S)-3-Hydroxybutanoyl-CoA. (S)-3-Hydroxybutanoyl-CoA <=> Crotonoyl-CoA + H2O (R03026, EC 4.2.1.17). Catalysed by 3-hydroxyacyl-CoA dehydrogenase / enoyl-CoA hydratase / 3-hydroxybutyryl-CoA epimerase: CP971_25990.
(S)-3-Hydroxybutanoyl-CoA <=> Acetoacetyl-CoA. (S)-3-Hydroxybutanoyl-CoA + NAD+ <=> Acetoacetyl-CoA + NADH + H+ (R01975, EC 1.1.1.35). Catalysed by 3-hydroxyacyl-CoA dehydrogenase / enoyl-CoA hydratase / 3-hydroxybutyryl-CoA epimerase: CP971_25990.
Acetoacetyl-CoA <=> Acetyl-CoA. 2 Acetyl-CoA <=> CoA + Acetoacetyl-CoA (R00238, EC 2.3.1.9). Catalysed by acetyl-CoA C-acetyltransferase: CP971_11795, CP971_13340, CP971_25985.
(2S)-Ethylmalonyl-CoA <=> (2R)-Ethylmalonyl-CoA (R09979, EC 5.1.99.1). Catalysed by methylmalonyl-CoA/ethylmalonyl-CoA epimerase: mce.
(2R)-Ethylmalonyl-CoA <=> (2S)-Methylsuccinyl-CoA (R09292, EC 5.4.99.63). Catalysed by ethylmalonyl-CoA mutase: CP971_08935.
Hydrogen peroxide => Oxygen. 2 Hydrogen peroxide <=> Oxygen + 2 H2O (R00009, EC 1.11.1.6). Catalysed by catalase: CP971_05870, CP971_12485, CP971_28925.
Glycine => L-Serine. 5,10-Methylenetetrahydrofolate + Glycine + H2O <=> Tetrahydrofolate + L-Serine (R00945, EC 2.1.2.1). Catalysed by glycine hydroxymethyltransferase: CP971_05230, CP971_11560, CP971_11945, CP971_29495, CP971_33700.
(S)-Malate <=> Pyruvate. (S)-Malate + NAD+ <=> Pyruvate + CO2 + NADH + H+ (R00214, EC 1.1.1.38). Catalysed by malate dehydrogenase (oxaloacetate-decarboxylating): CP971_12195, CP971_17420, CP971_20985.
Acetate => Acetyl-CoA. ATP + Acetate + CoA <=> AMP + Diphosphate + Acetyl-CoA (R00235, EC 6.2.1.1). Catalysed by acetyl-CoA synthetase: acs (CP971_17875).
10-Formyltetrahydrofolate => 5,10-Methenyltetrahydrofolate. 5,10-Methenyltetrahydrofolate + H2O <=> 10-Formyltetrahydrofolate + H+ (R01655, EC 3.5.4.9). Catalysed by methylenetetrahydrofolate dehydrogenase (NADP+) / methenyltetrahydrofolate cyclohydrolase: CP971_20140.
5,10-Methenyltetrahydrofolate => 5,10-Methylenetetrahydrofolate. 5,10-Methylenetetrahydrofolate + NADP+ <=> 5,10-Methenyltetrahydrofolate + NADPH (R01220, EC 1.5.1.5). Catalysed by methylenetetrahydrofolate dehydrogenase (NADP+) / methenyltetrahydrofolate cyclohydrolase: CP971_20140.
5,10-Methylenetetrahydrofolate => 5-Methyltetrahydrofolate. 5-Methyltetrahydrofolate + NAD+ <=> 5,10-Methylenetetrahydrofolate + NADH + H+ (R07168, EC 1.5.1.54). Catalysed by methylenetetrahydrofolate reductase (NADH): metF (CP971_24560).
3-Oxopropanoate => Acetyl-CoA. 3-Oxopropanoate + CoA + NAD+ <=> Acetyl-CoA + CO2 + NADH + H+ (R00705, EC 1.2.1.18, 1.2.1.27). Catalysed by malonate-semialdehyde dehydrogenase (acetylating) / methylmalonate-semialdehyde dehydrogenase: mmsA (CP971_10835).
3-Oxopropanoate => Acetyl-CoA. 3-Oxopropanoate + CoA + NADP+ <=> Acetyl-CoA + CO2 + NADPH + H+ (R00706, EC 1.2.1.18). Catalysed by malonate-semialdehyde dehydrogenase (acetylating) / methylmalonate-semialdehyde dehydrogenase: mmsA.
L-Serine => O-Acetyl-L-serine. L-Serine + Acetyl-CoA <=> O-Acetyl-L-serine + CoA (R00586, EC 2.3.1.30). Catalysed by serine O-acetyltransferase: CP971_20660.
D-Ribose 5-phosphate <=> 5-Phospho-alpha-D-ribose 1-diphosphate. ATP + D-Ribose 5-phosphate <=> AMP + 5-Phospho-alpha-D-ribose 1-diphosphate (R01049, EC 2.7.6.1). Catalysed by ribose-phosphate pyrophosphokinase: CP971_13495.
(Z)-But-2-ene-1,2,3-tricarboxylate <=> (2S,3R)-3-Hydroxybutane-1,2,3-tricarboxylate. (2S,3R)-3-Hydroxybutane-1,2,3-tricarboxylate <=> (Z)-But-2-ene-1,2,3-tricarboxylate + H2O (R04425, EC 4.2.1.99). Catalysed by aconitate hydratase A / 2-methylisocitrate dehydratase: acnA.
(S)-Malate <=> Acetyl-CoA + Glyoxylate. (S)-Malate + CoA <=> Acetyl-CoA + H2O + Glyoxylate (R00472, EC 2.3.3.9). Catalysed by malate synthase: aceB (CP971_05940).
Pyruvate => Acetyl-CoA. Pyruvate + CoA + NAD+ <=> Acetyl-CoA + CO2 + NADH + H+ (R00209, EC 1.2.1.104). Catalysed by pyruvate dehydrogenase E1 component: aceE (CP971_23295); dihydrolipoyl dehydrogenase: lpdA; pyruvate dehydrogenase E2 component (dihydrolipoyllysine-residue acetyltransferase): sucB (CP971_24215).
Crotonoyl-CoA => Butanoyl-CoA. Butanoyl-CoA + NADP+ <=> Crotonoyl-CoA + NADPH + H+ (R09738, EC 1.3.1.86). Catalysed by crotonyl-CoA reductase: ccrA (CP971_08930).
(S)-3-Hydroxybutanoyl-CoA <=> Acetoacetyl-CoA. (S)-3-Hydroxybutanoyl-CoA + NADP+ <=> Acetoacetyl-CoA + NADPH + H+ (R01976, EC 1.1.1.157). Catalysed by 3-hydroxybutyryl-CoA dehydrogenase: CP971_08920, CP971_11865, CP971_26815.
2-Oxoglutarate => Succinyl-CoA. 2-Oxoglutarate + CoA + NAD+ <=> Succinyl-CoA + CO2 + NADH + H+ (R08549, EC 1.2.1.105). Catalysed by dihydrolipoyl dehydrogenase: lpdA; multifunctional 2-oxoglutarate metabolism enzyme: CP971_12165.
alpha-D-Glucose 6-phosphate <=> beta-D-Fructose 6-phosphate (R02740, EC 5.3.1.9). Catalysed by glucose-6-phosphate isomerase: CP971_21810.
L-Serine => Ammonia + Pyruvate. L-Serine <=> Pyruvate + Ammonia (R00220, EC 4.3.1.17, 4.3.1.19). Catalysed by L-serine dehydratase: CP971_11565; threonine dehydratase: CP971_03800, CP971_13290, CP971_19220.
Ammonia => Carbamoyl phosphate. ATP + Ammonia + HCO3- <=> ADP + Carbamoyl phosphate + H2O (R00150, EC 2.7.2.2). Catalysed by carbamate kinase: CP971_01290.
Formate => CO2. Formate + NAD+ <=> H+ + CO2 + NADH (R00519, EC 1.17.1.9). Catalysed by formate dehydrogenase subunit gamma: CP971_30060.
D-Gluconic acid => 6-Phospho-D-gluconate. ATP + D-Gluconic acid <=> ADP + 6-Phospho-D-gluconate (R01737, EC 2.7.1.12). Catalysed by gluconokinase: CP971_04540.
Formaldehyde => Formate. S-(Hydroxymethyl)glutathione + NAD+ <=> S-Formylglutathione + NADH + H+ (R06983, EC 1.1.1.284). Catalysed by S-(hydroxymethyl)glutathione dehydrogenase / alcohol dehydrogenase: CP971_23750.
D-Glucono-1,5-lactone => D-Gluconic acid. D-Glucono-1,5-lactone + H2O <=> D-Gluconic acid (R01519, EC 3.1.1.17). Catalysed by gluconolactonase: CP971_33135.

Modules complete in this genome
Serine biosynthesis, glycerate-3P => serine (M00020)
Cysteine biosynthesis, serine => cysteine (M00021)
Citrate cycle, first carbon oxidation, oxaloacetate => 2-oxoglutarate (M00010)
Citrate cycle, second carbon oxidation, 2-oxoglutarate => oxaloacetate (M00011)
Glycolysis, core module involving three-carbon compounds (M00002)
Pentose phosphate pathway (Pentose phosphate cycle) (M00004)
PRPP biosynthesis, ribose-5P => PRPP (M00005)
Pentose phosphate pathway, oxidative phase, glucose-6P => ribulose-5P (M00006)
Glycolysis (Embden-Meyerhof pathway), glucose => pyruvate (M00001)
Pentose phosphate pathway, non-oxidative phase, fructose-6P => ribose-5P (M00007)
Citrate cycle (TCA cycle, Krebs cycle) (M00009)
Propanoyl-CoA metabolism, propanoyl-CoA => succinyl-CoA (M00741)
Glycine cleavage system (M00621)
Phosphate acetyltransferase-acetate kinase pathway, acetyl-CoA => acetate (M00579)
CAM (Crassulacean acid metabolism), dark (M00168)
Pyruvate oxidation, pyruvate => acetyl-CoA (M00307)
